A KEGG organism pathway
Organism: Amycolatopsis acidiphila (Prokaryotes > Bacteria > Actinomycetota > Amycolatopsis) (part 3 of 4)
Derived from the reference map by orthology, which does not show that the pathway is active here.

## Further reactions
* 2-Phospho-D-glycerate <=> 3-Phospho-D-glycerate (R01518, EC 5.4.2.11). Catalysed by 2,3-bisphosphoglycerate-dependent phosphoglycerate mutase: LWP59_02010, LWP59_23340.
* alpha-D-Glucose 6-phosphate <=> beta-D-Fructose 6-phosphate (R02740, EC 5.3.1.9). Catalysed by glucose-6-phosphate isomerase: LWP59_21100.
* Homogentisate <=> 4-Maleylacetoacetate. Homogentisate + Oxygen <=> 4-Maleylacetoacetate (R02519, EC 1.13.11.5). Catalysed by homogentisate 1,2-dioxygenase: LWP59_06205, hmgA (LWP59_14370).
* 2,5-Dihydroxybenzoate <=> Maleylpyruvate. 2,5-Dihydroxybenzoate + Oxygen <=> Maleylpyruvate (R02656, EC 1.13.11.4). Catalysed by gentisate 1,2-dioxygenase: LWP59_31230.
* Maleylpyruvate <=> 3-Fumarylpyruvate (R03868, EC 5.2.1.4). Catalysed by maleylpyruvate isomerase: LWP59_31240.
* 3-Fumarylpyruvate <=> Fumarate + Pyruvate. 3-Fumarylpyruvate + H2O <=> Fumarate + Pyruvate (R01085, EC 3.7.1.5). Catalysed by acylpyruvate hydrolase: LWP59_31235.
* 4-Hydroxybenzoate <=> Phenol. 4-Hydroxybenzoate <=> Phenol + CO2 (R01238, EC 4.1.1.61). Catalysed by vanillate/4-hydroxybenzoate decarboxylase subunit C: LWP59_14705, LWP59_31960; flavin prenyltransferase: LWP59_09905, LWP59_14710, LWP59_17410, LWP59_31965; vanillate/4-hydroxybenzoate decarboxylase subunit D: LWP59_31955.
* 3,4-Dihydroxybenzoate <=> 3-Carboxy-cis,cis-muconate. 3,4-Dihydroxybenzoate + Oxygen <=> 3-Carboxy-cis,cis-muconate (R01631, EC 1.13.11.3). Catalysed by protocatechuate 3,4-dioxygenase, alpha subunit: pcaG (LWP59_31545); protocatechuate 3,4-dioxygenase, beta subunit: pcaH (LWP59_31550).
* 3,4-Dihydroxybenzoate <=> 4-Carboxy-2-hydroxymuconate semialdehyde. 3,4-Dihydroxybenzoate + Oxygen <=> 4-Carboxy-2-hydroxymuconate semialdehyde (R01632, EC 1.13.11.8). Catalysed by protocatechuate 4,5-dioxygenase, alpha chain: LWP59_22710; protocatechuate 4,5-dioxygenase, beta chain: LWP59_22355, LWP59_22705.
* Formate <=> CO2. Formate + NAD+ <=> H+ + CO2 + NADH (R00519, EC 1.17.1.9). Catalysed by formate dehydrogenase major subunit: fdhF (LWP59_12180), LWP59_19990; formate dehydrogenase iron-sulfur subunit: LWP59_12185, LWP59_19985; formate dehydrogenase subunit delta: LWP59_12175; formate dehydrogenase subunit gamma: LWP59_12190.
* 4-Hydroxybenzoate <=> 3,4-Dihydroxybenzoate. 4-Hydroxybenzoate + Oxygen + NADPH + H+ <=> 3,4-Dihydroxybenzoate + NADP+ + H2O (R01298, EC 1.14.13.2). Catalysed by p-hydroxybenzoate 3-monooxygenase: pobA (LWP59_36940).
* Benzoyl-CoA <=> 2,3-Epoxy-2,3-dihydrobenzoyl-CoA. Benzoyl-CoA + NADPH + H+ + Oxygen <=> 2,3-Epoxy-2,3-dihydrobenzoyl-CoA + NADP+ + H2O (R09555, EC 1.14.13.208). Catalysed by benzoyl-CoA 2,3-epoxidase subunit B: boxB (LWP59_36010).
* 2,3-Dihydroxybenzoate <=> Catechol. 2,3-Dihydroxybenzoate <=> Catechol + CO2 (R00821, EC 4.1.1.46). Catalysed by 2,3-dihydroxybenzoate decarboxylase: LWP59_16075.
* 3-Hydroxybenzoate <=> 2,5-Dihydroxybenzoate. 3-Hydroxybenzoate + Oxygen + NADH + H+ <=> 2,5-Dihydroxybenzoate + NAD+ + H2O (R02589, EC 1.14.13.24). Catalysed by 3-hydroxybenzoate 6-monooxygenase: LWP59_31245.
* 2,3-Dihydroxytoluene <=> 2-Hydroxy-6-keto-2,4-heptadienoate. 2,3-Dihydroxytoluene + Oxygen <=> 2-Hydroxy-6-keto-2,4-heptadienoate (R04089, EC 1.13.11.2). Catalysed by catechol 2,3-dioxygenase: LWP59_27070, LWP59_38150; catechol 2,3-dioxygenase: LWP59_17775.
* (2R,3S)-2,3-Dimethylmalate <=> Pyruvate. (2R,3S)-2,3-Dimethylmalate <=> Propanoate + Pyruvate (R01355, EC 4.1.3.32). Catalysed by 2,3-dimethylmalate lyase: LWP59_10150, LWP59_17900.
* Formaldehyde <=> Formate. Formaldehyde + NAD+ + H2O <=> Formate + NADH + H+ (R00604, EC 1.2.1.46). Catalysed by glutathione-independent formaldehyde dehydrogenase: LWP59_18320, fdhA (LWP59_20225).
* S-(Hydroxymethyl)glutathione <=> S-Formylglutathione. S-(Hydroxymethyl)glutathione + NAD+ <=> S-Formylglutathione + NADH + H+ (R06983, EC 1.1.1.284). Catalysed by S-(hydroxymethyl)glutathione dehydrogenase / alcohol dehydrogenase: LWP59_01610, LWP59_13100, LWP59_27415.
* Toluene <=> o-Cresol. Toluene + Oxygen + NADH + H+ <=> o-Cresol + NAD+ + H2O (R03560, EC 1.14.13.243). Catalysed by phenol/toluene 2-monooxygenase (NADH) P3/A3: LWP59_26115, LWP59_38105; phenol/toluene 2-monooxygenase (NADH) P1/A1: LWP59_26125, LWP59_38115; phenol/toluene 2-monooxygenase (NADH) P2/A2: LWP59_26120, LWP59_38110; phenol/toluene 2-monooxygenase (NADH) P4/A4: LWP59_26110, LWP59_38100; phenol/toluene 2-monooxygenase (NADH) P5/A5: LWP59_26105, LWP59_38095.
* o-Cresol <=> 2,3-Dihydroxytoluene. o-Cresol + Oxygen + NADH + H+ <=> 2,3-Dihydroxytoluene + NAD+ + H2O (R03608, EC 1.14.13.243). Catalysed by phenol/toluene 2-monooxygenase (NADH) P3/A3: LWP59_26115, LWP59_38105; phenol/toluene 2-monooxygenase (NADH) P1/A1: LWP59_26125, LWP59_38115; phenol/toluene 2-monooxygenase (NADH) P2/A2: LWP59_26120, LWP59_38110; phenol/toluene 2-monooxygenase (NADH) P4/A4: LWP59_26110, LWP59_38100; phenol/toluene 2-monooxygenase (NADH) P5/A5: LWP59_26105, LWP59_38095.
* Toluene <=> 3-Cresol. Toluene + Oxygen + NADPH + H+ <=> 3-Cresol + NADP+ + H2O (R03562, EC 1.14.13.-). Catalysed by toluene monooxygenase system protein A: LWP59_25975, LWP59_38070; toluene monooxygenase system protein B: LWP59_25970, LWP59_38065; toluene monooxygenase system ferredoxin subunit: LWP59_25955, LWP59_38060; toluene monooxygenase system protein D: LWP59_25965, LWP59_38055; toluene monooxygenase system protein E: LWP59_25960, LWP59_38050.
* 3-Hydroxybenzaldehyde <=> 3-Hydroxybenzoate. 3-Hydroxybenzaldehyde + NAD+ + H2O <=> 3-Hydroxybenzoate + NADH + H+ (R07667, EC 1.2.1.28). Catalysed by benzaldehyde dehydrogenase (NAD): LWP59_21565.
* Toluene <=> 4-Cresol. Toluene + NADH + H+ + Oxygen <=> 4-Cresol + NAD+ + H2O (R05666, EC 1.14.13.236). Catalysed by toluene monooxygenase system protein A: LWP59_25975, LWP59_38070; toluene monooxygenase system protein B: LWP59_25970, LWP59_38065; toluene monooxygenase system ferredoxin subunit: LWP59_25955, LWP59_38060; toluene monooxygenase system protein D: LWP59_25965, LWP59_38055; toluene monooxygenase system protein E: LWP59_25960, LWP59_38050.
* 4-Hydroxybenzaldehyde <=> 4-Hydroxybenzoate. 4-Hydroxybenzaldehyde + NAD+ + H2O <=> 4-Hydroxybenzoate + NADH + H+ (R01293, EC 1.2.1.28). Catalysed by benzaldehyde dehydrogenase (NAD): LWP59_21565.
* D-Gluconic acid <=> 6-Phospho-D-gluconate. ATP + D-Gluconic acid <=> ADP + 6-Phospho-D-gluconate (R01737, EC 2.7.1.12). Catalysed by gluconokinase: LWP59_05030.
* D-Gluconic acid <=> 2-Keto-D-gluconic acid. D-Gluconic acid + FAD <=> 2-Keto-D-gluconic acid + FADH2 (R01741, EC 1.1.99.3). Catalysed by gluconate 2-dehydrogenase alpha chain: LWP59_12950; gluconate 2-dehydrogenase gamma chain: LWP59_12955, LWP59_25510.
* L-Aspartate 4-semialdehyde <=> (2S,4S)-4-Hydroxy-2,3,4,5-tetrahydrodipicolinate. L-Aspartate 4-semialdehyde + Pyruvate <=> (2S,4S)-4-Hydroxy-2,3,4,5-tetrahydrodipicolinate + H2O (R10147, EC 4.3.3.7). Catalysed by 4-hydroxy-tetrahydrodipicolinate synthase: dapA (LWP59_11060), LWP59_13205, dapA (LWP59_16880), LWP59_21890.
* L-2,4-Diaminobutanoate <=> 1,3-Diaminopropane. L-2,4-Diaminobutanoate <=> 1,3-Diaminopropane + CO2 (R07650, EC 4.1.1.86). Catalysed by L-2,4-diaminobutyrate decarboxylase: LWP59_28515.
* Ectoine <=> 5-Hydroxyectoine. Ectoine + 2-Oxoglutarate + Oxygen <=> 5-Hydroxyectoine + Succinate + CO2 (R08050, EC 1.14.11.55). Catalysed by ectoine hydroxylase: thpD (LWP59_35945).
* 2-Oxohept-3-enedioate <=> 2,4-Dihydroxyhept-2-enedioate. 2-Oxohept-3-enedioate + H2O <=> 2,4-Dihydroxyhept-2-enedioate (R04132, EC 4.2.1.-). Catalysed by 2-oxo-hept-3-ene-1,7-dioate hydratase: hpaH (LWP59_17280).
* 3-Hydroxypimeloyl-CoA <=> 3-Oxopimeloyl-CoA. 3-Hydroxypimeloyl-CoA + NAD+ <=> 3-Oxopimeloyl-CoA + NADH + H+ (R05305, EC 1.1.1.35). Catalysed by 3-hydroxyacyl-CoA dehydrogenase / enoyl-CoA hydratase / 3-hydroxybutyryl-CoA epimerase: LWP59_05915, LWP59_32950; 3-hydroxyacyl-CoA dehydrogenase: LWP59_05555.
* 3-Oxopimeloyl-CoA <=> Glutaryl-CoA. 3-Oxopimeloyl-CoA + CoA <=> Glutaryl-CoA + Acetyl-CoA (R05586, EC 2.3.1.16). Catalysed by acetyl-CoA acyltransferase: LWP59_29055, LWP59_29140, LWP59_12800, LWP59_18560, LWP59_18640, LWP59_24160, LWP59_24410, LWP59_26045, LWP59_28660.
* Xanthine <=> Urate. Xanthine + NAD+ + H2O <=> Urate + NADH + H+ (R02103, EC 1.17.1.4). Catalysed by xanthine dehydrogenase YagR molybdenum-binding subunit: LWP59_10190, LWP59_16810; xanthine dehydrogenase YagS FAD-binding subunit: LWP59_10195, LWP59_16815; xanthine dehydrogenase YagT iron-sulfur-binding subunit: LWP59_10200.
* Urate <=> 5-Hydroxyisourate. Urate + Oxygen + H2O <=> 5-Hydroxyisourate + Hydrogen peroxide (R02106, EC 1.7.3.3). Catalysed by urate oxidase: pucL (LWP59_08070).
* 5-Hydroxyisourate <=> 5-Hydroxy-2-oxo-4-ureido-2,5-dihydro-1H-imidazole-5-carboxylate. 5-Hydroxyisourate + H2O <=> 5-Hydroxy-2-oxo-4-ureido-2,5-dihydro-1H-imidazole-5-carboxylate (R06601, EC 3.5.2.17). Catalysed by 5-hydroxyisourate hydrolase: uraH (LWP59_08075).
* 5-Hydroxy-2-oxo-4-ureido-2,5-dihydro-1H-imidazole-5-carboxylate <=> (S)-Allantoin. 5-Hydroxy-2-oxo-4-ureido-2,5-dihydro-1H-imidazole-5-carboxylate <=> (S)-Allantoin + CO2 (R06604, EC 4.1.1.97). Catalysed by 2-oxo-4-hydroxy-4-carboxy-5-ureidoimidazoline decarboxylase: LWP59_08080.
* (S)-Allantoin <=> Allantoate. (S)-Allantoin + H2O <=> Allantoate (R02425, EC 3.5.2.5). Catalysed by allantoinase: allB (LWP59_08105).
* Allantoate <=> (S)-Ureidoglycolate + Urea. Allantoate + H2O <=> (S)-Ureidoglycolate + Urea (R02422, EC 3.5.3.4). Catalysed by allantoicase: alc (LWP59_08110).
* Urea <=> HCO3- + Ammonia. Urea + 2 H2O <=> HCO3- + 2 Ammonia (R13420, EC 3.5.1.5). Catalysed by urease subunit alpha: LWP59_35410; urease subunit beta: LWP59_35415; urease subunit gamma: LWP59_35420.
* Ammonia <=> L-Glutamine. ATP + L-Glutamate + Ammonia <=> ADP + Orthophosphate + L-Glutamine (R00253, EC 6.3.1.2). Catalysed by glutamine synthetase: LWP59_05225, glnA (LWP59_05260), LWP59_28500, LWP59_28895, LWP59_31445.
* Allantoate <=> (S)-Ureidoglycine. Allantoate + H2O <=> (S)-Ureidoglycine + Ammonia + CO2 (R02423, EC 3.5.3.9). Catalysed by allantoate deiminase: LWP59_13815.
* (S)-Allantoin <=> (R)(-)-Allantoin (R03925, EC 5.1.99.3). Catalysed by allantoin racemase: LWP59_04870, LWP59_13680, LWP59_13770, LWP59_13810.
* 1,3,7-Trimethyluric acid <=> 3,6,8-Trimethylallantoin. 1,3,7-Trimethyluric acid + Oxygen + 2 H2O <=> 3,6,8-Trimethylallantoin + CO2 + Hydrogen peroxide (R07981, EC 1.7.3.3). Catalysed by urate oxidase: pucL.
* Acrylic acid <=> Propenoyl-CoA. Acetyl-CoA + Acrylic acid <=> Acetate + Propenoyl-CoA (R05509, EC 2.8.3.12). Catalysed by glutaconate CoA-transferase, subunit A: LWP59_18580, LWP59_31565; glutaconate CoA-transferase, subunit B: LWP59_18575, LWP59_31560.
* Acrylic acid <=> Acrylamide. Acrylic acid + Ammonia <=> Acrylamide + H2O (R05551, EC 3.5.1.4). Catalysed by amidase: LWP59_07340, LWP59_11420, LWP59_25125, LWP59_26145, LWP59_33715.
* O-Succinyl-L-homoserine + Hydrogen sulfide <=> L-Homocysteine + Succinate (R01288, EC 2.5.1.48). Catalysed by cystathionine gamma-synthase: LWP59_00200, LWP59_33670.
* Thiosulfate <=> Sulfite. Thiosulfate + Cyanide ion <=> Sulfite + Thiocyanate (R01931, EC 2.8.1.1). Catalysed by thiosulfate/3-mercaptopyruvate sulfurtransferase: LWP59_01085, LWP59_39640.
* Parapyruvate <=> Pyruvate. Parapyruvate <=> 2 Pyruvate (R00008, EC 4.1.3.17). Catalysed by 4-hydroxy-4-methyl-2-oxoglutarate aldolase: LWP59_23290, LWP59_32625.
* D-Glucose 1-phosphate <=> UDP-glucose. UTP + D-Glucose 1-phosphate <=> Diphosphate + UDP-glucose (R00289, EC 2.7.7.9). Catalysed by UTP--glucose-1-phosphate uridylyltransferase: LWP59_34805.
* UDP-glucose <=> UDP-glucuronate. UDP-glucose + H2O + 2 NAD+ <=> UDP-glucuronate + 2 NADH + 2 H+ (R00286, EC 1.1.1.22). Catalysed by UDPglucose 6-dehydrogenase: LWP59_00370.
* 4-Carboxy-4-hydroxy-2-oxoadipate <=> Pyruvate + Oxaloacetate. 4-Carboxy-4-hydroxy-2-oxoadipate <=> Oxaloacetate + Pyruvate (R00350, EC 4.1.3.17). Catalysed by 4-hydroxy-4-methyl-2-oxoglutarate aldolase: LWP59_23290, LWP59_32625.
* O-Phospho-L-serine <=> L-Serine. O-Phospho-L-serine + H2O <=> L-Serine + Orthophosphate (R00582, EC 3.1.3.3). Catalysed by phosphoserine phosphatase: serB (LWP59_06835).
* Ethanol <=> Acetaldehyde. Ethanol + NADP+ <=> Acetaldehyde + NADPH + H+ (R00746, EC 1.1.1.2). Catalysed by alcohol dehydrogenase (NADP+): LWP59_19160.
* Ethanol <=> Acetaldehyde. Ethanol + NAD+ <=> Acetaldehyde + NADH + H+ (R00754, EC 1.1.1.1). Catalysed by S-(hydroxymethyl)glutathione dehydrogenase / alcohol dehydrogenase: LWP59_01610, LWP59_13100, LWP59_27415; alcohol dehydrogenase, propanol-preferring: LWP59_35190.
* D-Fructose 1-phosphate <=> Glycerone phosphate. D-Fructose 1-phosphate <=> Glycerone phosphate + D-Glyceraldehyde (R02568, EC 4.1.2.13). Catalysed by fructose-bisphosphate aldolase, class II: LWP59_24720, LWP59_26880, fbaA.
* alpha-D-Glucose <=> beta-D-Glucose (R01602, EC 5.1.3.3). Catalysed by aldose 1-epimerase: LWP59_11600, LWP59_35350.
* beta-D-Glucose <=> beta-D-Glucose 6-phosphate. ATP + beta-D-Glucose <=> ADP + beta-D-Glucose 6-phosphate (R01600, EC 2.7.1.2). Catalysed by glucokinase: LWP59_29750.
* beta-D-Glucose <=> beta-D-Glucose 6-phosphate. Polyphosphate + beta-D-Glucose <=> Polyphosphate + beta-D-Glucose 6-phosphate (R02187, EC 2.7.1.63). Catalysed by polyphosphate glucokinase: LWP59_28875.
* alpha-D-Glucose <=> alpha-D-Glucose 6-phosphate. ATP + alpha-D-Glucose <=> ADP + alpha-D-Glucose 6-phosphate (R01786, EC 2.7.1.2). Catalysed by glucokinase: LWP59_29750.
* alpha-D-Glucose <=> alpha-D-Glucose 6-phosphate. Polyphosphate + alpha-D-Glucose <=> Polyphosphate + alpha-D-Glucose 6-phosphate (R02189, EC 2.7.1.63). Catalysed by polyphosphate glucokinase: LWP59_28875.
* Butanal <=> Butanoyl-CoA. Butanal + CoA + NAD+ <=> Butanoyl-CoA + NADH + H+ (R01172, EC 1.2.1.10). Catalysed by acetaldehyde dehydrogenase: LWP59_14830, LWP59_38170.
* Butanoyl-CoA <=> Crotonoyl-CoA. Butanoyl-CoA + FAD <=> FADH2 + Crotonoyl-CoA (R01175, EC 1.3.8.1). Catalysed by butyryl-CoA dehydrogenase: LWP59_24145.
* Butanoyl-CoA <=> Crotonoyl-CoA. Butanoyl-CoA + NADP+ <=> Crotonoyl-CoA + NADPH + H+ (R09738, EC 1.3.1.86). Catalysed by crotonyl-CoA reductase: ccrA (LWP59_32235).
* myo-Inositol <=> 2,4,6/3,5-Pentahydroxycyclohexanone. myo-Inositol + NAD+ <=> 2,4,6/3,5-Pentahydroxycyclohexanone + NADH + H+ (R01183, EC 1.1.1.18). Catalysed by myo-inositol 2-dehydrogenase / D-chiro-inositol 1-dehydrogenase: LWP59_38835.
* 2,4,6/3,5-Pentahydroxycyclohexanone <=> 3D-3,5/4-Trihydroxycyclohexane-1,2-dione. 2,4,6/3,5-Pentahydroxycyclohexanone <=> 3D-3,5/4-Trihydroxycyclohexane-1,2-dione + H2O (R02782, EC 4.2.1.44). Catalysed by inosose dehydratase: LWP59_38830.
* 3D-3,5/4-Trihydroxycyclohexane-1,2-dione <=> 5-Deoxy-D-glucuronate. 3D-3,5/4-Trihydroxycyclohexane-1,2-dione + H2O <=> 5-Deoxy-D-glucuronate (R08603, EC 3.7.1.22). Catalysed by 3D-(3,5/4)-trihydroxycyclohexane-1,2-dione acylhydrolase (decyclizing): iolD (LWP59_38825).
* 5-Deoxy-D-glucuronate <=> 2-Deoxy-5-keto-D-gluconic acid (R08503, EC 5.3.1.30). Catalysed by 5-deoxy-glucuronate isomerase: iolB (LWP59_38820).
* 2-Deoxy-5-keto-D-gluconic acid <=> 2-Deoxy-5-keto-D-gluconic acid 6-phosphate. 2-Deoxy-5-keto-D-gluconic acid + ATP <=> 2-Deoxy-5-keto-D-gluconic acid 6-phosphate + ADP (R05661, EC 2.7.1.92). Catalysed by 5-dehydro-2-deoxygluconokinase: iolC (LWP59_38810).
* 4-Methoxybenzoate <=> 4-Hydroxybenzoate. 4-Methoxybenzoate + Reduced acceptor + Oxygen <=> 4-Hydroxybenzoate + Formaldehyde + Acceptor + H2O (R01306, EC 1.14.99.15). Catalysed by 4-methoxybenzoate monooxygenase (O-demethylating): LWP59_14425.
* Benzoyl phosphate <=> Benzoate. Benzoyl phosphate + H2O <=> Benzoate + Orthophosphate (R01421, EC 3.6.1.7). Catalysed by acylphosphatase: LWP59_07950.
* Cholesterol <=> Cholest-4-en-3-one. Cholesterol + Oxygen <=> Cholest-4-en-3-one + Hydrogen peroxide (R01459, EC 1.1.3.6). Catalysed by cholesterol oxidase: LWP59_03510, LWP59_25675, LWP59_32420.
* Cholest-4-en-3-one <=> Delta4-Dafachronic acid. Cholest-4-en-3-one + 6 Reduced ferredoxin + 6 H+ + 3 Oxygen <=> Delta4-Dafachronic acid + 6 Oxidized ferredoxin + 4 H2O (R11357, EC 1.14.15.29). Catalysed by cholest-4-en-3-one 26-monooxygenase: LWP59_29050.
* Delta4-Dafachronic acid <=> (25S)-3-Oxocholest-4-en-26-oyl-CoA. ATP + Delta4-Dafachronic acid + CoA <=> AMP + Diphosphate + (25S)-3-Oxocholest-4-en-26-oyl-CoA (R10770, EC 6.2.1.42). Catalysed by 3-oxocholest-4-en-26-oate---CoA ligase: LWP59_22695, LWP59_28995.
* (25S)-3-Oxocholest-4-en-26-oyl-CoA <=> 3-Oxocholest-4,24-dien-26-oyl-CoA. (25S)-3-Oxocholest-4-en-26-oyl-CoA + Acceptor <=> 3-Oxocholest-4,24-dien-26-oyl-CoA + Reduced acceptor (R13463, EC 1.3.99.-). Catalysed by 3-oxocholest-4-en-26-oyl-CoA dehydrogenase alpha subunit: LWP59_29860; 3-oxocholest-4-en-26-oyl-CoA dehydrogenase beta subunit: LWP59_29865.
* (25R)-3-Oxocholest-4-en-26-oate <=> (25R)-3-Oxocholest-4-en-26-oyl-CoA. (25R)-3-Oxocholest-4-en-26-oate + ATP + CoA <=> (25R)-3-Oxocholest-4-en-26-oyl-CoA + AMP + Diphosphate (R13461, EC 6.2.1.42). Catalysed by 3-oxocholest-4-en-26-oate---CoA ligase: LWP59_22695, LWP59_28995.
* Pyridoxine <=> Pyridoxal. Pyridoxine + NADP+ <=> Pyridoxal + NADPH + H+ (R01708, EC 1.1.1.65). Catalysed by pyridoxine 4-dehydrogenase: LWP59_02020, LWP59_08130, LWP59_19965, LWP59_25235.
* Pyridoxamine <=> Pyridoxal. Pyridoxamine + H2O + Oxygen <=> Pyridoxal + Ammonia + Hydrogen peroxide (R01710, EC 1.4.3.5). Catalysed by pyridoxamine 5'-phosphate oxidase: pdxH (LWP59_35390).
* Pyridoxine <=> Pyridoxal. Pyridoxine + Oxygen <=> Pyridoxal + Hydrogen peroxide (R01711, EC 1.4.3.5). Catalysed by pyridoxamine 5'-phosphate oxidase: pdxH.
* L-Homoserine <=> O-Phospho-L-homoserine. ATP + L-Homoserine <=> ADP + O-Phospho-L-homoserine (R01771, EC 2.7.1.39). Catalysed by homoserine kinase: thrB (LWP59_06550).
* O-Phospho-L-homoserine <=> L-Threonine. O-Phospho-L-homoserine + H2O <=> L-Threonine + Orthophosphate (R01466, EC 4.2.3.1). Catalysed by threonine synthase: thrC (LWP59_06545), thrC (LWP59_09245), LWP59_19850.
* L-Threonine <=> Glycine. L-Threonine <=> Glycine + Acetaldehyde (R00751, EC 4.1.2.48). Catalysed by threonine aldolase: LWP59_39430.
* L-Homoserine <=> L-Aspartate 4-semialdehyde. L-Homoserine + NAD+ <=> L-Aspartate 4-semialdehyde + NADH + H+ (R01773, EC 1.1.1.3). Catalysed by homoserine dehydrogenase: LWP59_06540.
* L-Homoserine <=> L-Aspartate 4-semialdehyde. L-Homoserine + NADP+ <=> L-Aspartate 4-semialdehyde + NADPH + H+ (R01775, EC 1.1.1.3). Catalysed by homoserine dehydrogenase: LWP59_06540.
* L-Homoserine <=> O-Succinyl-L-homoserine. Succinyl-CoA + L-Homoserine <=> CoA + O-Succinyl-L-homoserine (R01777, EC 2.3.1.46). Catalysed by homoserine O-acetyltransferase/O-succinyltransferase: LWP59_33025.
* Androstenedione <=> Androsta-1,4-diene-3,17-dione. Androstenedione + Acceptor <=> Androsta-1,4-diene-3,17-dione + Reduced acceptor (R09884, EC 1.3.99.4). Catalysed by 3-oxosteroid 1-dehydrogenase: LWP59_29210.
* Androsta-1,4-diene-3,17-dione <=> 9alpha-Hydroxyandrosta-1,4-diene-3,17-dione. Androsta-1,4-diene-3,17-dione + 2 Reduced ferredoxin + 2 H+ + Oxygen <=> 9alpha-Hydroxyandrosta-1,4-diene-3,17-dione + 2 Oxidized ferredoxin + H2O (R09860, EC 1.14.15.30). Catalysed by 3-ketosteroid 9alpha-monooxygenase subunit A: LWP59_29215; 3-ketosteroid 9alpha-monooxygenase subunit B: LWP59_17310, LWP59_29225.
* 3-Hydroxy-9,10-secoandrosta-1,3,5(10)-triene-9,17-dione <=> 3,4-Dihydroxy-9,10-secoandrosta-1,3,5(10)-triene-9,17-dione. 3-Hydroxy-9,10-secoandrosta-1,3,5(10)-triene-9,17-dione + Reduced FMN + Oxygen <=> 3,4-Dihydroxy-9,10-secoandrosta-1,3,5(10)-triene-9,17-dione + FMN + H2O (R09819, EC 1.14.14.12). Catalysed by 3-hydroxy-9,10-secoandrosta-1,3,5(10)-triene-9,17-dione monooxygenase: LWP59_29200.
* 3,4-Dihydroxy-9,10-secoandrosta-1,3,5(10)-triene-9,17-dione <=> 3-Hydroxy-5,9,17-trioxo-4,5:9,10-disecoandrosta-1(10),2-dien-4-oate. 3,4-Dihydroxy-9,10-secoandrosta-1,3,5(10)-triene-9,17-dione + Oxygen <=> 3-Hydroxy-5,9,17-trioxo-4,5:9,10-disecoandrosta-1(10),2-dien-4-oate (R04597, EC 1.13.11.25). Catalysed by 3,4-dihydroxy-9,10-secoandrosta-1,3,5(10)-triene-9,17-dione 4,5-dioxygenase: LWP59_29190.
* Links 3-Hydroxy-5,9,17-trioxo-4,5:9,10-disecoandrosta-1(10),2-dien-4-oate and 3-[(3aS,4S,7aS)-7a-Methyl-1,5-dioxo-octahydro-1H-inden-4-yl]propanoate. 3-Hydroxy-5,9,17-trioxo-4,5:9,10-disecoandrosta-1(10),2-dien-4-oate + H2O <=> 3-[(3aS,4S,7aS)-7a-Methyl-1,5-dioxo-octahydro-1H-inden-4-yl]propanoate + (2Z,4Z)-2-Hydroxyhexa-2,4-dienoate (R09883, EC 3.7.1.17). Catalysed by 4,5:9,10-diseco-3-hydroxy-5,9,17-trioxoandrosta-1(10),2-diene-4-oate hydrolase: LWP59_08655, LWP59_29195.
* 3-[(3aS,4S,7aS)-7a-Methyl-1,5-dioxo-octahydro-1H-inden-4-yl]propanoate <=> 3-[(3aS,4S,7aS)-7a-Methyl-1,5-dioxo-octahydro-1H-inden-4-yl]propanoyl-CoA. ATP + 3-[(3aS,4S,7aS)-7a-Methyl-1,5-dioxo-octahydro-1H-inden-4-yl]propanoate + CoA <=> AMP + Diphosphate + 3-[(3aS,4S,7aS)-7a-Methyl-1,5-dioxo-octahydro-1H-inden-4-yl]propanoyl-CoA (R10769, EC 6.2.1.41). Catalysed by HIP---CoA ligase: LWP59_29160.
* 3-[(3aS,4S,7aS)-7a-Methyl-1,5-dioxo-octahydro-1H-inden-4-yl]propanoyl-CoA <=> 3-[(3aS,4S,5R,7aS)-5-Hydroxy-7a-methyl-1-oxooctahydro-1H-inden-4-yl]propanoyl-CoA (R13475, EC 1.1.-.-). Catalysed by hydroxylacyl dehydrogenase: LWP59_29150.
* L-Rhamnose <=> L-Rhamnulose (R02437, EC 5.3.1.14). Catalysed by L-rhamnose isomerase / sugar isomerase: rhaI (LWP59_19355).
* L-Rhamnulose <=> L-Rhamnulose 1-phosphate. ATP + L-Rhamnulose <=> ADP + L-Rhamnulose 1-phosphate (R03014, EC 2.7.1.5). Catalysed by rhamnulokinase: LWP59_19340.
* (S)-Lactate <=> Pyruvate. (S)-Lactate + NAD+ <=> Pyruvate + NADH + H+ (R00703, EC 1.1.1.27). Catalysed by L-lactate dehydrogenase: LWP59_24810.
* D-Mannonate <=> D-Fructuronate. D-Mannonate + NAD+ <=> D-Fructuronate + NADH + H+ (R02454, EC 1.1.1.57). Catalysed by fructuronate reductase: LWP59_12130.
* (4R,7R)-4-Isopropenyl-7-methyl-2-oxo-oxepanone <=> (3R)-6-Hydroxy-3-isopropenyl-heptanoate. (4R,7R)-4-Isopropenyl-7-methyl-2-oxo-oxepanone + H2O <=> (3R)-6-Hydroxy-3-isopropenyl-heptanoate (R06390, EC 3.1.1.83). Catalysed by epsilon-lactone hydrolase: LWP59_26330.
* epsilon-Caprolactone <=> 6-Hydroxyhexanoic acid. epsilon-Caprolactone + H2O <=> 6-Hydroxyhexanoic acid (R03751, EC 3.1.1.83). Catalysed by epsilon-lactone hydrolase: LWP59_26330.
* 4-Hydroxyphenylacetate <=> 3,4-Dihydroxyphenylacetate. 4-Hydroxyphenylacetate + Oxygen + NADH + H+ <=> 3,4-Dihydroxyphenylacetate + NAD+ + H2O (R02698, EC 1.14.14.9). Catalysed by 4-hydroxyphenylacetate 3-monooxygenase: LWP59_12455, LWP59_17440, LWP59_27055, LWP59_27200.
* N-Succinyl-LL-2,6-diaminoheptanedioate <=> LL-2,6-Diaminoheptanedioate. N-Succinyl-LL-2,6-diaminoheptanedioate + H2O <=> Succinate + LL-2,6-Diaminoheptanedioate (R02734, EC 3.5.1.18). Catalysed by succinyl-diaminopimelate desuccinylase: dapE (LWP59_04515), LWP59_28945.
* LL-2,6-Diaminoheptanedioate <=> meso-2,6-Diaminoheptanedioate (R02735, EC 5.1.1.7). Catalysed by diaminopimelate epimerase: dapF (LWP59_29990).
* meso-2,6-Diaminoheptanedioate <=> L-Lysine. meso-2,6-Diaminoheptanedioate <=> L-Lysine + CO2 (R00451, EC 4.1.1.20). Catalysed by diaminopimelate decarboxylase: lysA (LWP59_06535), LWP59_31715, lysA (LWP59_35020).
* Vanillate <=> 5-Carboxyvanillic acid. 5-Carboxyvanillic acid <=> Vanillate + CO2 (R09278). Catalysed by 5-carboxyvanillate decarboxylase: LWP59_22260.
* Vanillate <=> 3,4-Dihydroxybenzoate. Vanillate + Tetrahydrofolate <=> 3,4-Dihydroxybenzoate + 5-Methyltetrahydrofolate (R10136, EC 2.1.1.341). Catalysed by vanillate/3-O-methylgallate O-demethylase: LWP59_22725, LWP59_22730.
* L-Fucose <=> L-Fuculose (R03163, EC 5.3.1.25, 5.3.1.3). Catalysed by L-fucose/D-arabinose isomerase: LWP59_11755.
* 2-Carboxy-2,5-dihydro-5-oxofuran-2-acetate <=> 3-Carboxy-cis,cis-muconate (R03307, EC 5.5.1.2). Catalysed by 3-carboxy-cis,cis-muconate cycloisomerase: pcaB (LWP59_31540).
* 2-Carboxy-2,5-dihydro-5-oxofuran-2-acetate <=> 2-Oxo-2,3-dihydrofuran-5-acetate. 2-Carboxy-2,5-dihydro-5-oxofuran-2-acetate <=> 2-Oxo-2,3-dihydrofuran-5-acetate + CO2 (R03470, EC 4.1.1.44). Catalysed by 4-carboxymuconolactone decarboxylase: LWP59_13515, LWP59_22975, LWP59_23830, LWP59_26445, pcaC (LWP59_27795), pcaC (LWP59_31530).
* D-Allose 6-phosphate <=> D-Allulose 6-phosphate (R09030, EC 5.3.1.6). Catalysed by ribose 5-phosphate isomerase B: LWP59_08530, rpiB.
* 3-Hydroxy-3-(4-methylpent-3-en-1-yl)glutaryl-CoA <=> 7-Methyl-3-oxo-6-octenoyl-CoA. 3-Hydroxy-3-(4-methylpent-3-en-1-yl)glutaryl-CoA <=> 7-Methyl-3-oxo-6-octenoyl-CoA + Acetate (R08090, EC 4.1.3.4). Catalysed by hydroxymethylglutaryl-CoA lyase: LWP59_04285, LWP59_12810, LWP59_25560, LWP59_26775.
* 7-Methyl-3-oxo-6-octenoyl-CoA <=> 5-Methylhex-4-enoyl-CoA + Acetyl-CoA. 7-Methyl-3-oxo-6-octenoyl-CoA + CoA <=> 5-Methylhex-4-enoyl-CoA + Acetyl-CoA (R08091, EC 2.3.1.16). Catalysed by acetyl-CoA acyltransferase: LWP59_29055, LWP59_29140, LWP59_12800, LWP59_18560, LWP59_18640, LWP59_24160, LWP59_24410, LWP59_26045, LWP59_28660.
* (2E)-5-Methylhexa-2,4-dienoyl-CoA <=> 3-Hydroxy-5-methylhex-4-enoyl-CoA. (2E)-5-Methylhexa-2,4-dienoyl-CoA + H2O <=> 3-Hydroxy-5-methylhex-4-enoyl-CoA (R08093, EC 4.2.1.17). Catalysed by enoyl-CoA hydratase: LWP59_02410, LWP59_23780, LWP59_32090; 3-hydroxyacyl-CoA dehydrogenase / enoyl-CoA hydratase / 3-hydroxybutyryl-CoA epimerase: LWP59_05915, LWP59_32950.
* 3-Hydroxy-5-methylhex-4-enoyl-CoA <=> 5-Methyl-3-oxo-4-hexenoyl-CoA. 3-Hydroxy-5-methylhex-4-enoyl-CoA + NAD+ <=> 5-Methyl-3-oxo-4-hexenoyl-CoA + NADH + H+ (R08094, EC 1.1.1.35). Catalysed by 3-hydroxyacyl-CoA dehydrogenase / enoyl-CoA hydratase / 3-hydroxybutyryl-CoA epimerase: LWP59_05915, LWP59_32950.
* 5-Methyl-3-oxo-4-hexenoyl-CoA <=> 3-Methylcrotonyl-CoA. 5-Methyl-3-oxo-4-hexenoyl-CoA + CoA <=> 3-Methylcrotonyl-CoA + Acetyl-CoA (R08095, EC 2.3.1.16). Catalysed by acetyl-CoA acyltransferase: LWP59_29055, LWP59_29140, LWP59_12800, LWP59_18560, LWP59_18640, LWP59_24160, LWP59_24410, LWP59_26045, LWP59_28660.
* (S)-Mandelate <=> (R)-Mandelate (R03791, EC 5.1.2.2). Catalysed by mandelate racemase: LWP59_16040.
* 4-Hydroxyphenylglyoxylate <=> 4-Hydroxybenzaldehyde. 4-Hydroxyphenylglyoxylate <=> 4-Hydroxybenzaldehyde + CO2 (R02672, EC 4.1.1.7). Catalysed by benzoylformate decarboxylase: mdlC (LWP59_19940), mdlC (LWP59_35685).
* (S)-4-Hydroxymandelate <=> (R)-4-Hydroxymandelate (R04161, EC 5.1.2.2). Catalysed by mandelate racemase: LWP59_16040.
* O-Phospho-L-serine <=> 3-Phosphonooxypyruvate. O-Phospho-L-serine + 2-Oxoglutarate <=> 3-Phosphonooxypyruvate + L-Glutamate (R04173, EC 2.6.1.52). Catalysed by phosphoserine aminotransferase: serC (LWP59_35435).
* 2,3,4,5-Tetrahydrodipicolinate <=> (2S,4S)-4-Hydroxy-2,3,4,5-tetrahydrodipicolinate. 2,3,4,5-Tetrahydrodipicolinate + NAD+ + H2O <=> (2S,4S)-4-Hydroxy-2,3,4,5-tetrahydrodipicolinate + NADH + H+ (R04198, EC 1.17.1.8). Catalysed by 4-hydroxy-tetrahydrodipicolinate reductase: dapB (LWP59_10985).
* 2,3,4,5-Tetrahydrodipicolinate <=> (2S,4S)-4-Hydroxy-2,3,4,5-tetrahydrodipicolinate. 2,3,4,5-Tetrahydrodipicolinate + NADP+ + H2O <=> (2S,4S)-4-Hydroxy-2,3,4,5-tetrahydrodipicolinate + NADPH + H+ (R04199, EC 1.17.1.8). Catalysed by 4-hydroxy-tetrahydrodipicolinate reductase: dapB.
* Protoanemonin <=> cis-Acetylacrylate. Protoanemonin + H2O <=> cis-Acetylacrylate (R05510, EC 3.1.1.45). Catalysed by carboxymethylenebutenolidase: LWP59_38845, LWP59_39100.

Name of this pathway: Microbial metabolism in diverse environments - Amycolatopsis acidiphila
KEGG pathway aacd01120
